Vitamin B6 metabolism in Escherichia coli KTE11
Subsystem of AGORA2 Escherichia coli KTE11, a genome-scale metabolic model of Escherichia coli KTE11, version 2.01. It holds 14 reactions and 15 genes.

- D-Erythrose 4-phosphate + H2O + NAD+ <-> 4-Phospho-D-erythronate + 2 H+ + NADH in the cytosol. Erythrose 4-phosphate dehydrogenase (EC 1.2.1.72), encoded by 1169331.3.1348.peg. MetaNetX MNXR1822.
- 4-Phospho-D-erythronate + NAD+ <-> H+ + NADH + 2-Oxo-3-hydroxy-4-phosphobutanoate in the cytosol. Erythronate 4-phosphate (4per) dehydrogenase (EC 1.1.1.290), encoded by 1169331.3.2062_3.peg or 1169331.3.2546_4.peg or 1169331.3.3108_4.peg. MetaNetX MNXR4160.
- L-glutamate + 2-Oxo-3-hydroxy-4-phosphobutanoate <-> 2-Oxoglutarate + O-Phospho-4-hydroxy-L-threonine in the cytosol. O-Phospho-4-hydroxy-L-threonine:2-oxoglutarate aminotransferase (EC 2.6.1.52), encoded by 1169331.3.693.peg. MetaNetX MNXR32039.
- H2O + O-Phospho-4-hydroxy-L-threonine -> 4-Hydroxy-L-threonine + phosphate in the cytosol. 4-Hydroxy-L-threonine synthase (EC 4.2.3.1), encoded by WCO_RS00960. MetaNetX MNXR239.
- NAD+ + O-Phospho-4-hydroxy-L-threonine <-> 2-Amino-3-oxo-4-phosphonooxybutyrate + H+ + NADH in the cytosol. NAD-dependent threonine 4-phosphate dehydrogenase (EC 1.1.1.262), encoded by 1169331.3.4106_6.peg. MetaNetX MNXR85368.
- 3-Amino-2-oxopropyl phosphate + 1-deoxy-D-xylulose 5-phosphate -> 2 H2O + H+ + Pyridoxine 5-phosphate + phosphate in the cytosol. pyridoxine 5-phosphate synthase (EC 2.6.99.2), encoded by 1169331.3.2252.peg. MetaNetX MNXR8716.
- O2 + Pyridoxine 5-phosphate -> Hydrogen peroxide + Pyridoxal 5-phosphate in the cytosol. Pyridoxine 5-Phosphate Oxidase (EC 1.4.3.5), encoded by 1169331.3.1179.peg. MetaNetX MNXR4138.
- H2O + Pyridoxal 5-phosphate -> phosphate + Pyridoxal in the cytosol. Pyridoxal 5-Phosphate Phosphatase (EC 3.1.3.74), encoded by 1169331.3.532_16.peg. Rhea 20536; KEGG R00173; MetaNetX MNXR103368.
- ATP + Pyridoxal -> ADP + H+ + Pyridoxal 5-phosphate in the cytosol. Pyridoxal Kinase (EC 2.7.1.35), encoded by 1169331.3.1181_11.peg or 1169331.3.2127_11.peg. Rhea 10227; KEGG R00174; MetaNetX MNXR103361.
- NAD+ + Pyridoxine 5-phosphate -> H+ + NADH + Pyridoxal 5-phosphate in the cytosol. pyridoxine 5-phosphate oxidase (anaerboic (EC 1.4.3.5), no gene assigned.
- Glyceraldehyde 3-phosphate + L-glutamine + D-ribulose 5-phosphate(2-) -> L-glutamate + 3 H2O + H+ + phosphate + Pyridoxal 5-phosphate in the cytosol. Pyridoxine biosynthesis glutamine amidotransferase (EC 2.4.2.-), no gene assigned. MetaNetX MNXR79873.
- ATP + Pyridoxamine -> ADP + H+ + Pyridoxamine 5-phosphate in the cytosol. Pyridoxamine Kinase (EC 2.7.1.35), encoded by WCO_RS10355 or WCO_RS14910. Rhea 25107; KEGG R02493; MetaNetX MNXR103357.
- H2O + O2 + Pyridoxamine 5-phosphate -> Hydrogen peroxide + Ammonium + Pyridoxal 5-phosphate in the cytosol. Pyridoxamine 5-Phosphate Oxidase (EC 1.4.3.5), encoded by WCO_RS14920. MetaNetX MNXR84084.
- ATP + Pyridoxine -> ADP + H+ + Pyridoxine 5-phosphate in the cytosol. Pyridoxine Kinase (EC 2.7.1.35), encoded by WCO_RS10355 or WCO_RS14910. Rhea 25111; KEGG R01909; MetaNetX MNXR103362.

Genes: WCO_RS00960, 1169331.3.1348.peg, 1169331.3.693.peg, 1169331.3.1179.peg, 1169331.3.2252.peg, 1169331.3.2062_3.peg, 1169331.3.2546_4.peg, 1169331.3.3108_4.peg, 1169331.3.4106_6.peg, WCO_RS14920, WCO_RS10355, WCO_RS14910, 1169331.3.1181_11.peg, 1169331.3.2127_11.peg, 1169331.3.532_16.peg